SRR9220462.asm1 (Gibbons-Lab/2021_microbiome_course_data): Inositol phosphate metabolism
Organism: an organism or community that the file does not name
3 reactions and 2 genes.
The model file names no subsystems; reactions are grouped by the subsystem or pathway that their identifiers have in BiGG, VMH, KEGG or MetaCyc, so a group may be only a fragment of its pathway.

1. Myo Inositol 1 phosphate synthase (MI1PS), EC 5.5.1.4
   D-Glucose 6-phosphate -> 1D-myo-Inositol 1-phosphate  (cytosol)
   Genes: k141_100_42

2. 1D-myo-inositol-3-phosphate lyase (isomerizing) (MI3PS), EC 5.5.1.4
   D-Glucose 6-phosphate <-> 1D-myo-Inositol 3-phosphate  (cytosol)

3. 1D-myo-Inositol 3-phosphate phosphohydrolase (MI3PP), EC 3.1.3.25
   H2O + 1D-myo-Inositol 3-phosphate -> Myo-Inositol + Phosphate  (cytosol)
   Genes: k141_258_5